One subsystem of AGORA2 Escherichia coli O104 H4 str 11 4632 C5, a genome-scale metabolic model of Escherichia coli O104 H4 str 11 4632 C5, version 2.01: 21 reactions and 14 genes.

reaction | equation | compartment | EC | gene rule | PMID
adenosylcobinamide amidohydrolase | adenosyl-cobyric acid + 1-Aminopropan-2-ol ⇌ Adenosyl cobinamide + H2O | cytosol | 3.5.1.90 | WP_001386777.1 | -
Adenosyl cobinamide kinase | Adenosyl cobinamide + ATP → Adenosyl cobinamide phosphate + ADP + H+ | cytosol | 2.7.1.156 | EUOG_RS05640 or (EUOG_RS16905 or WP_000951795.1) | -
Adenosyl cobinamide phosphate guanyltransferase | Adenosyl cobinamide phosphate + GTP + H+ → Adenosine-GDP-cobinamide + Diphosphate | cytosol | 2.7.1.156 | 1068621.3.4144_35.peg | -
Adenosylcobalamin 5-phosphate synthase | Adenosine-GDP-cobinamide + N1-(alpha-D-ribosyl)-5,6-dimethylbenzimidazole → Adenosylcobalamin + GMP + H+ | cytosol | 3.1.3.73 | 1068621.3.4143_37.peg | -
cob(I)alamin adenosyltransferase | ATP + Cob(I)alamin + H+ ⇌ Adenosylcobalamin + triphosphate(5-) | cytosol | 2.5.1.17 | - | -
Cobinamide adenyltransferase | ATP + Cobinamide + H+ ⇌ Adenosyl cobinamide + triphosphate(5-) | cytosol | 2.5.1.17 | EUOG_RS09915 | -
Adenosyl cobinamide kinase (GTP) | Adenosyl cobinamide + GTP → Adenosyl cobinamide phosphate + GDP + H+ | cytosol | 2.7.1.156 | EUOG_RS05640 or (EUOG_RS16905 or WP_000951795.1) | -
adenosylcobinamide-phosphate synthase | adenosyl-cobyric acid + 1-Aminopropan-2-ol + ATP → Adenosyl cobinamide + ADP + H+ + phosphate | cytosol | 6.3.1.10 | 1068621.3.3052.peg | -
adenosylcobinamide-phosphate synthase | adenosyl-cobyric acid + D-1-Aminopropan-2-ol O-phosphate + ATP → Adenosyl cobinamide phosphate + ADP + H+ + phosphate | cytosol | 6.3.1.10 | 1068621.3.3052.peg | -
precorrin-4 C11-methyltransferase | S-Adenosyl-L-methionine + cobalt-precorrin 4 → S-Adenosyl-L-homocysteine + cobalt-precorrin 5 + H+ | cytosol | 2.1.1.133 | - | -
S adenosyl L methionine precorrin 1 C methyltransferase | S-Adenosyl-L-methionine + Precorrin 1 ⇌ S-Adenosyl-L-homocysteine + dihydrosirohydrochlorin | cytosol | - | EUOG_RS23015 | -
S adenosyl L methionine uroporphyrinogen III C methyltransferase | S-Adenosyl-L-methionine + Uroporphyrinogen III ⇌ S-Adenosyl-L-homocysteine + H+ + Precorrin 1 | cytosol | - | EUOG_RS23015 | -
sirohydrochlorin dehydrogenase (NAD) | dihydrosirohydrochlorin + NAD+ → H+ + NADH + sirohydrochlorin | cytosol | 1.3.1.76, 2.1.1.107 | 1068621.3.462_1.peg or 1068621.3.462_1.peg | -
sirohydrochlorin ferrochelatase | Fe2+ + sirohydrochlorin → 3 H+ + Siroheme | cytosol | 2.1.1.107, 1.3.1.76, 4.99.1.4 | EUOG_RS23015 | -
precorrin-5 C1-methyltransferase | S-Adenosyl-L-methionine + cobalt-precorrin 5 + H2O → Acetaldehyde + S-Adenosyl-L-homocysteine + cobalt-precorrin 6 + H+ | cytosol | 2.1.1.- | - | -
Oxygen Independent coproporphyrinogen-III oxidase | 2 S-Adenosyl-L-methionine + Coproporphyrinogen III → 2 CO2 + 2 5-Deoxyadenosine + 2 L-methionine + Protoporphyrinogen IX | cytosol | 1.3.99.22 | EUOG_RS20060 | -
protoporphyrinogen oxidase (anaerobic) | 3 Fumarate + Protoporphyrinogen IX → Protoporphyrin + 3 Succinate | cytosol | 1.3.3.4 | EUOG_RS20140 | -
cob(II)yrinic acid a,c-diamide reductase | 2 Cob(II)yrinate a,c diamide + NADH → 2 Cob(I)yrinate a,c diamide + H+ + NAD+ | cytosol | 1.16.8.1 | - | -
cob(I)yrinic acid a,c-diamide adenosyltransferase | ATP + Cob(I)yrinate a,c diamide + H+ → Adenosyl cobyrinate diamide + triphosphate(5-) | cytosol | 2.5.1.17 | 1068621.3.3257_29.peg | -
L threonine kinase | ATP + L-threonine → ADP + H+ + L-Threonine O-3-phosphate | cytosol | 2.7.1.177 | - | -
alpha-ribazole 5-phosphate phosphatase | N1-(5-Phospho-alpha-D-ribosyl)-5,6-dimethylbenzimidazole + H2O → phosphate + N1-(alpha-D-ribosyl)-5,6-dimethylbenzimidazole | cytosol | 3.1.3.- | EUOG_RS14120 | -

Subsystem: Vitamin B12 metabolism